Biotin metabolism in Eisenbergiella tayi
Subsystem of 1432052.0 (lanl/friendlyNets), a genome-scale metabolic model of Eisenbergiella tayi. It holds 5 reactions and 1 gene.
The model file names no subsystems; reactions are grouped by the subsystem or pathway that their identifiers have in BiGG, VMH, KEGG or MetaCyc, so a group may be only a fragment of its pathway.

1. Biotin:CoA ligase (AMP-forming), EC 6.2.1.11, 6.3.4.10, 6.3.4.11
   BIOT + ATP => PPi + Biotinyl-5-AMP  (cytosol)
   Genes: WP_069151321.1

2. Biotinyl-5'-AMP:apo-[carboxylase] ligase (AMP-forming), EC 6.3.4.10, 6.3.4.11, 6.3.4.15
   Biotinyl-5-AMP + Apo-[carboxylase] <=> AMP + H+ + Holo-[carboxylase]  (cytosol)
   Genes: WP_069151321.1

3. pimelyl-[acyl-carrier protein] methyl ester hydrolase, EC 3.1.1.85
   O-[S-(6-methoxycarbonylhexanoyl)pantetheine-4'-phosphoryl]-L-serine(1-) residue + H2O => 7-Hydroxy-7-oxoheptanoyl-[acyl-carrier protein] + Methanol  (cytosol)

4. RXN-11484, EC 2.3.1.47
   L-Alanine + H+ + 7-Hydroxy-7-oxoheptanoyl-[acyl-carrier protein] => CO2 + 8-Amino-7-oxononanoate + ACP  (cytosol)

5. S-Adenosyl-L-methionine:8-amino-7-oxononanoate aminotransferase, EC 2.6.1.62
   8-Amino-7-oxononanoate + S-Adenosyl-L-methionine => 7-8-Diaminononanoate + S-Adenosyl-4-methylthio-2-oxobutanoate  (cytosol)